TCA cycle IV (2-oxoglutarate decarboxylase) in Pseudomonas mandelii
Subsystem of Pseudomonas_mandelii (AuReMe/HoloInteract), a genome-scale metabolic model of Pseudomonas mandelii. It holds 5 reactions and 9 genes.

1. 2-methylcitrate synthase
   acetyl-CoA + H2O + oxaloacetate → citrate + CoA + H+  (cytosol)
   Genes: (K3369_RS22900) or (K3369_RS21880)

2. class II fumarate hydratase
   (S)-malate ⇌ fumarate + H2O  (cytosol)
   Genes: (K3369_RS05270) or (K3369_RS09270) or (K3369_RS24770)

3. succinate dehydrogenase iron-sulfur subunit
   an electron-transfer quinone + succinate ⇌ an electron-transfer quinol + fumarate  (cytosol)
   Genes: K3369_RS22880

4. isocitrate dehydrogenase (NADP+)
   D-threo-isocitrate + NADP+ ⇌ 2-oxoglutarate + CO2 + NADPH  (cytosol)
   Genes: (K3369_RS11430) or (K3369_RS11435)

5. succinate-semialdehyde dehydrogenase [NAD(P)+]
   succinate semialdehyde + NADP+ + H2O → succinate + NADPH + 2 H+  (cytosol)
   Genes: K3369_RS01845

Genes: K3369_RS22900, K3369_RS21880, K3369_RS05270, K3369_RS09270, K3369_RS24770, K3369_RS11430, K3369_RS11435, K3369_RS22880, K3369_RS01845